# Bacterial secretion system - Listeria monocytogenes serotype 7 SLCC2482
KEGG pathway lmz03070
Organism: Listeria monocytogenes serotype 7 SLCC2482 (Prokaryotes > Bacteria > Bacilli > Listeria)
Genes are placed on KEGG's reference pathway by orthology. The organism may not use every step.
Class: Environmental Information Processing > Membrane transport

## Genes
* secDF (LMOSLCC2482_1582): protein-export membrane protein SecDF [K12257]
* secE (LMOSLCC2482_0244): preprotein translocase, SecE subunit [K03073]
* secG (LMOSLCC2482_2454): preprotein translocase, SecG subunit [K03075]
* secY (LMOSLCC2482_2624): preprotein translocase, SecY subunit [K03076]
* yajC (LMOSLCC2482_1584): preprotein translocase subunit [K03210]
* oxaA2 (LMOSLCC2482_1432): inner membrane protein oxaA2 precursor [K03217]
* oxaA1 (LMOSLCC2482_2871): membrane protein OxaA 1 precursor [K03217]
* secA2 (LMOSLCC2482_0585): preprotein translocase, SecA subunit [K03070; EC 7.4.2.8]
* secA (LMOSLCC2482_2514): preprotein translocase, SecA subunit [K03070; EC 7.4.2.8]
* ftsY (LMOSLCC2482_1865): cell division ABC transporter, substrate-binding protein [K03110]
* ffh (LMOSLCC2482_1863): signal recognition particle protein [K03106; EC 3.6.5.4]
